4-ethylphenol degradation (anaerobic) in an organism or community that the file does not name
Subsystem of C_difficile_630 (cumbof/muODE), a genome-scale metabolic model of an organism or community that the file does not name. It holds 19 reactions and 2 genes.

1. Succinyl-CoA:acetyl-CoA C-acyltransferase, EC 2.3.1.16, 2.3.1.9
   CoA + 3-Oxoadipyl-CoA -> Acetyl-CoA + Succinyl-CoA  (cytosol)
   Genes: NC_009089_1_1085 or NC_009089_1_2769

2. acetyl-CoA:propanoyl-CoA 2-C-acetyltransferase, EC 2.3.1.16, 2.3.1.9
   Acetyl-CoA + Propionyl-CoA <-> CoA + 2-Methylacetoacetyl-CoA  (cytosol)
   Genes: NC_009089_1_1085 or NC_009089_1_2769

3. butanoyl-CoA:acetyl-CoA C-butanoyltransferase, EC 2.3.1.16, 2.3.1.9
   Acetyl-CoA + Butyryl-CoA <-> CoA + 3-Oxohexanoyl-CoA  (cytosol)
   Genes: NC_009089_1_1085 or NC_009089_1_2769

4. Octanoyl-CoA:acetyl-CoA C-acyltransferase, EC 2.3.1.16, 2.3.1.9
   Acetyl-CoA + Octanoyl-CoA <-> CoA + 3-Oxodecanoyl-CoA  (cytosol)
   Genes: NC_009089_1_1085 or NC_009089_1_2769

5. myristoyl-CoA:acetylCoA C-myristoyltransferase, EC 2.3.1.16, 2.3.1.9
   Acetyl-CoA + Myristoyl-CoA <-> CoA + 3-Oxopalmitoyl-CoA  (cytosol)
   Genes: NC_009089_1_1085 or NC_009089_1_2769

6. Decanoyl-CoA:acetyl-CoA C-acyltransferase, EC 2.3.1.16, 2.3.1.9
   Acetyl-CoA + Decanoyl-CoA <-> CoA + 3-Oxododecanoyl-CoA  (cytosol)
   Genes: NC_009089_1_1085 or NC_009089_1_2769

7. Hexanoyl-CoA:acetyl-CoA C-acyltransferase, EC 2.3.1.16, 2.3.1.9
   Acetyl-CoA + Hexanoyl-CoA <-> CoA + 3-Oxooctanoyl-CoA  (cytosol)
   Genes: NC_009089_1_1085 or NC_009089_1_2769

8. rxn03796, EC 2.3.1.16, 2.3.1.9
   CoA + Benzoyl acetyl-CoA <-> H+ + Acetyl-CoA + Benzoyl-CoA  (cytosol)
   Genes: NC_009089_1_1085 or NC_009089_1_2769

9. Acyl-CoA:acetyl-CoA C-acyltransferase, EC 2.3.1.16, 2.3.1.9
   Acetyl-CoA + Acyl-CoA <-> CoA + 3-Oxoacyl-CoA  (cytosol)
   Genes: NC_009089_1_1085 or NC_009089_1_2769

10. Lauroyl-CoA:acetyl-CoA C-acyltransferase, EC 2.3.1.16, 2.3.1.9
   Acetyl-CoA + Lauroyl-CoA <-> CoA + 3-Oxotetradecanoyl-CoA  (cytosol)
   Genes: NC_009089_1_1085 or NC_009089_1_2769

11. rxn07681, EC 2.3.1.16, 2.3.1.9
   Acetyl-CoA + OPC6-CoA <-> CoA + 3-Oxo-OPC8-CoA  (cytosol)
   Genes: NC_009089_1_1085 or NC_009089_1_2769

12. rxn07685, EC 2.3.1.16, 2.3.1.9
   Acetyl-CoA + OPC4-CoA <-> CoA + 3-Oxo-OPC6-CoA  (cytosol)
   Genes: NC_009089_1_1085 or NC_009089_1_2769

13. rxn07689, EC 2.3.1.16, 2.3.1.9
   Acetyl-CoA + (+)-7-Isojasmonic acid CoA <-> CoA + 3-Oxo-OPC4-CoA  (cytosol)
   Genes: NC_009089_1_1085 or NC_009089_1_2769

14. rxn07727, EC 2.3.1.16, 2.3.1.9
   Acetyl-CoA + (4Z,7Z,10Z,13Z,16Z,19Z)-Docosahexaenoyl-CoA <-> CoA + (6Z,9Z,12Z,15Z,18Z,21Z)-3-Oxotetracosahexa-6,9,12,15,18,21-enoyl-CoA  (cytosol)
   Genes: NC_009089_1_1085 or NC_009089_1_2769

15. rxn07743, EC 2.3.1.16, 2.3.1.9
   Acetyl-CoA + (4Z,7Z,10Z,13Z,16Z)-Docosapentaenoyl-CoA <-> CoA + (6Z,9Z,12Z,15Z,18Z)-3-Oxotetracosapenta-6,9,12,15,18-enoyl-CoA  (cytosol)
   Genes: NC_009089_1_1085 or NC_009089_1_2769

16. 7-methyl-3-oxo-6-octenoyl-CoA:acetyl-CoA C-acyltransferase, EC 2.3.1.16, 2.3.1.9
   CoA + 7-Methyl-3-oxo-6-octenoyl-CoA <-> Acetyl-CoA + 5-Methylhex-4-enoyl-CoA  (cytosol)
   Genes: NC_009089_1_1085 or NC_009089_1_2769

17. 3-methylcrotonyl-CoA:acetyl-CoA C-acyltransferase, EC 2.3.1.16, 2.3.1.9
   CoA + 5-Methyl-3-oxo-4-hexenoyl-CoA <-> H+ + Acetyl-CoA + Dimethylacryloyl-CoA  (cytosol)
   Genes: NC_009089_1_1085 or NC_009089_1_2769

18. acetyl-CoA C-acyltransferase, putative / 3-ketoacyl-CoA thiolase, putative, EC 2.3.1.16, 2.3.1.9
   CoA + 3alpha,7alpha-Dihydroxy-5beta-24-oxocholestanoyl-CoA -> Propionyl-CoA + Chenodeoxyglycocholoyl-CoA  (cytosol)
   Genes: NC_009089_1_1085 or NC_009089_1_2769

19. 3-ketoacyl-CoA thiolase, EC 2.3.1.16, 2.3.1.9
   CoA + 3-Oxostearoyl-CoA -> H+ + Acetyl-CoA + Palmitoyl-CoA  (cytosol)
   Genes: NC_009089_1_1085 or NC_009089_1_2769

Genes: NC_009089_1_1085, NC_009089_1_2769